Mergem of Mus musculus translated to metanetx (mergem v1.1.0) (natJimenez/eukaryo_methods): Histidine metabolism
Organism: an organism or community that the file does not name
11 reactions and 21 genes.
The model file names no subsystems; reactions are grouped by the subsystem or pathway that their identifiers have in BiGG, VMH, KEGG or MetaCyc, so a group may be only a fragment of its pathway.

reaction | equation | compartment | EC | gene rule | PMID
Histidine decarboxylase | H+ + L-Histidine → CO2 + Histamine | cytoplasm | 4.1.1.22, 4.1.1.28 | (100761742) or (100753889) | -
HISTASE | H2O + Histamine + Oxygen → Hydrogen Peroxide + Imidazole-4-Acetaldehyde + Ammonium | cytoplasm | 1.4.3.22, 1.4.3.6 | 100771382 | -
Imidazole acetaldeyde dehydrogenase | H2O + Imidazole-4-Acetaldehyde + NAD+ → 2 H+ + Imidazol-4-Ylacetate + NADH | cytoplasm | 1.2.1.3 | (100768654) or (100772304) or (100757658) or (100758951) or (100756509) | -
S-Adenosyl-L-methionine:histamine N-tele-methyltransferase | S-Adenosyl-L-Methionine + Histamine → S-Adenosyl-L-Homocysteine + H+ + N(Tele)-Methylhistaminium | cytoplasm | 2.1.1.8 | 100761300 | -
N-Methylhistamine:oxygen oxidoreductase (deaminating) | H2O + N(Tele)-Methylhistaminium + Oxygen → 1-Methylimidazole-4-Acetaldehyde + Hydrogen Peroxide + Ammonium | cytoplasm | - | 100771382 | -
3-Methylimidazole acetaldehyde:NAD+ oxidoreductase | 1-Methylimidazole-4-Acetaldehyde + H2O + NAD+ → 3-Methylimidazoleacetic Acid + 2 H+ + NADH | cytoplasm | - | (100757371) or (100755596) or (100759648) or (100756470) or (100763332) or (100768227) | -
Phosphoribosylpyrophosphate synthetase | ATP + Alpha-D-Ribose 5-Phosphate → AMP + H+ + 5-Phospho-Alpha-D-Ribose 1-Diphosphate | cytoplasm | 2.7.6.1 | (100759532) or (100767893) | -
Histidase r | L-Histidine → Ammonium + Urocanate | cytoplasm | 4.3.1.3 | 100753802 | -
Urocanase | H2O + Urocanate → 4-Imidazolone-5-Propanoate | cytoplasm | 4.2.1.49 | 100761511 | -
Imidazolonepropionase | 4-Imidazolone-5-Propanoate + H2O → N-Formimidoyl-L-Glutamate + H+ | cytoplasm | 3.5.2.7 | 100754101 | -
Formimidoyltransferase cyclodeaminase | N-Formimidoyl-L-Glutamate + H+ + 5,6,7,8-Tetrahydrofolate → 5-Formiminotetrahydrofolate + L-Glutamate | cytoplasm | 2.1.2.5, 4.3.1.4 | 100754097 | -